One subsystem of AGORA2 Coprococcus nov ERR1022278, a genome-scale metabolic model of Coprococcus nov ERR1022278, version 2.01: 5 reactions and 5 genes.

1. 4-Hydroxybutanoate:NAD+ oxidoreductase, EC 1.1.1.61
   4-Hydroxybutanoate + NAD+ <=> H+ + NADH + Succinic semialdehyde  (cytosol)
   Genes: ERR1022278.contigs.RAST.CDS.2485
   MetaNetX MNXR5495

2. acyl-CoA dehydrogenase (butanoyl-CoA), EC 1.3.8.1
   crotonoyl-CoA(4-) + H+ + NADH <=> Butanoyl-CoA + NAD+  (cytosol)
   Genes: ERR1022278.contigs.RAST.CDS.2202
   MetaNetX MNXR410

3. Phosphate butyryltransferase (EC 2.3.1.19)
   Butanoyl-CoA + phosphate <=> Butanoyl phosphate + CoA  (cytosol)
   Genes: ERR1022278.contigs.RAST.CDS.1926
   MetaNetX MNXR5821

4. Butyrate kinase, reversible, EC 2.7.2.7
   ATP + Butyrate <=> ADP + Butanoyl phosphate  (cytosol)
   Genes: ERR1022278.contigs.RAST.CDS.1927
   MetaNetX MNXR6040

5. acetoacetyl-CoA reductase reversible
   Acetoacetyl-CoA + H+ + NADPH => (S)-3-hydroxybutanoyl-CoA(4-) + NADP+  (cytosol)
   Genes: ERR1022278.contigs.RAST.CDS.2203

Genes: ERR1022278.contigs.RAST.CDS.2485, ERR1022278.contigs.RAST.CDS.2202, ERR1022278.contigs.RAST.CDS.1927, ERR1022278.contigs.RAST.CDS.1926, ERR1022278.contigs.RAST.CDS.2203

Subsystem: Butanoate metabolism